Saccharomyces_cerevisiae_(baker's_yeast)_SEED_model (yw595/SEED): Inositol phosphate metabolism
Organism: Saccharomyces cerevisiae
5 reactions and 3 genes.
The model file names no subsystems; reactions are grouped by the subsystem or pathway that their identifiers have in BiGG, VMH, KEGG or MetaCyc, so a group may be only a fragment of its pathway.

- ADP + Phytate ⇌ ATP + Inositol 1,3,4,5,6-pentakisphosphate in the cytosol. ATP:1D-myo-inositol 1,3,4,5,6-pentakisphosphate 2-phosphotransferase (EC 2.7.1.158), encoded by IPK1.
- ATP + Inositol 1,4,5,6-tetrakisphosphate ⇌ ADP + Inositol 1,3,4,5,6-pentakisphosphate in the cytosol. ATP:1D-myo-inositol-1,4,5-trisphosphate 6-phosphotransferase (EC 2.7.1.151), encoded by ARG82.
- ATP + Ins(1,4,5)P3 ⇌ ADP + Inositol 1,4,5,6-tetrakisphosphate in the cytosol. ATP:1D-myo-inositol-1,4,5-trisphosphate 6-phosphotransferase (EC 2.7.1.151), encoded by ARG82.
- ATP + Ins(1,4,5)P3 ⇌ ADP + Inositol 1,3,4,5-tetrakisphosphate in the cytosol. ATP:1D-myo-inositol-1,4,5-trisphosphate 3-phosphotransferase (EC 2.7.1.127), encoded by ARG82.
- H2O + Inositol 1-phosphate → Phosphate + H+ + L-Inositol in the cytosol. myo-Inositol 1-phosphate phosphahydrolase (EC 3.1.3.25), encoded by INM1.

Genes: IPK1, ARG82, INM1